One subsystem of Path2Models BMID000000140350, a genome-scale metabolic model of Clavibacter michiganensis subsp. michiganensis (strain NCPPB 382): 2 reactions and 2 genes.
The model assigns no subsystems; reactions are grouped by the KEGG pathway of their KEGG reaction, so a group may be only a fragment of its pathway. Arrows are two-way because the pipeline did not curate directions.

- H(+) + NADH(2-) + retinal <=> all-trans-retinol + NAD(+) in the intracellular. retinol:NAD+ oxidoreductase (EC 1.1.1.1, 1.1.1.105), encoded by CMM_1256 or CMM_2126.
- H(+) + retinal + NADPH <=> all-trans-retinol + NADP(+) in the intracellular. retinol: NADP+ oxidoreductase (EC 1.1.1.-, 1.1.1.105, 1.1.1.300), encoded by CMM_1256 or CMM_2126.

Subsystem: Retinol metabolism